De Novo Triacylglycerol Biosynthesis TG(18:0/18:3(9Z,12Z,15Z)/22:1(13Z)) (SMP0065918, PW066928)

Organism: Mus musculus
Category: Metabolite Pathway / Metabolic
Propagated by homology from SMP0018729

Description
A triglyceride (TG, triacylglycerol, TAG, or triacylglyceride) is an ester derived from glycerol and three fatty acids. Triglycerides are the main constituents of body fat in humans and other animals, as well as vegetable fat. They are also present in the blood to enable the bidirectional transference of adipose fat and blood glucose from the liver, and are a major component of human skin oils (Wikipedia). De novo biosynthesis of triglycerides is also known as the phosphatidic acid pathway, and it is mainly associated with the liver and adipose tissue. All membrane-localized enzymes are coloured dark green in the image. First, dihydroxyacetone phosphate (or glycerone phosphate) from glycolysis is used by the cytosolic enzyme glycerol-3-phosphate dehydrogenase [NAD(+)] to synthesize sn-glycerol 3-phosphate. Second, the mitochondrial outer membrane enzyme glycerol-3-phosphate acyltransferase esterifies an acyl-group to the sn-1 position of sn-glycerol 3-phosphate to form 1-acyl-sn-glycerol 3-phosphate (lysophosphatidic acid or LPA). The next three steps are localized to the endoplasmic reticulum membrane. The enzyme 1-acyl-sn-glycerol-3-phosphate acyltransferase converts LPA into phosphatidic acid (1,2-diacyl-sn-glycerol 3-phosphate) by esterifying an acyl-group to the sn-2 position of the glycerol backbone. Next, magnesium-dependent phosphatidate phosphatase catalyzes the conversion of phosphatidic acid into diacylglycerol. Last, the enzyme diacylglycerol O-acyltransferase synthesizes triacylglycerol from diacylglycerol and a fatty acyl-CoA.

Reactions and transport
1. NADH + Dihydroxyacetone phosphate + Hydrogen Ion => NAD + Glycerol 3-phosphate; enzyme: Glycerol-3-phosphate dehydrogenase [NAD(+)], cytoplasmic (Gpd1)
2. Stearoyl-CoA + Glycerol 3-phosphate => Coenzyme A + LPA(18:0/0:0); enzyme: Glycerol-3-phosphate acyltransferase 1, mitochondrial (Gpam)
3. Transport: LPA(18:0/0:0) [Mitochondrial Outer Membrane] => LPA(18:0/0:0) [Endoplasmic Reticulum Membrane]
4. LPA(18:0/0:0) + alpha-Linolenoyl-CoA => Coenzyme A + PA(18:0/18:3(9Z,12Z,15Z)); enzyme: 1-acyl-sn-glycerol-3-phosphate acyltransferase beta (Agpat2)
5. PA(18:0/18:3(9Z,12Z,15Z)) + Water => DG(18:0/18:3(9Z,12Z,15Z)/0:0) + Phosphate; enzyme: Phosphatidate phosphatase LPIN1 (Lpin1)
6. DG(18:0/18:3(9Z,12Z,15Z)/0:0) + Erucoyl-CoA => TG(18:0/18:3(9Z,12Z,15Z)/22:1(13Z)) + Coenzyme A; enzyme: Diacylglycerol O-acyltransferase 1 (Dgat1)

Linked pathways
Glycolysis via Dihydroxyacetone phosphate

Proteins
Diacylglycerol O-acyltransferase 1 (Dgat1, Q9Z2A7); Glycerol-3-phosphate acyltransferase 1, mitochondrial (Gpam, Q61586); Phosphatidate phosphatase LPIN1 (Lpin1, Q91ZP3); 1-acyl-sn-glycerol-3-phosphate acyltransferase beta (Agpat2, Q8K3K7); Glycerol-3-phosphate dehydrogenase [NAD(+)], cytoplasmic (Gpd1, P13707)

Metabolites
Coenzyme A; DG(18:0/18:3(9Z,12Z,15Z)/0:0); Dihydroxyacetone phosphate; Erucoyl-CoA; Glycerol 3-phosphate; Hydrogen Ion; LPA(18:0/0:0); NAD; NADH; PA(18:0/18:3(9Z,12Z,15Z)); Phosphate; Stearoyl-CoA; TG(18:0/18:3(9Z,12Z,15Z)/22:1(13Z)); Water; alpha-Linolenoyl-CoA

References
PMID 8944226, PMID 3027100, PMID 3755721, PMID 3015943, PMID 11792863, PMID 11138012, PMID 16141072